Glycerophospholipid metabolism in Staphylococcus aureus M1405 (part 2 of 2)
Subsystem of AGORA2 Staphylococcus aureus M1405, a genome-scale metabolic model of Staphylococcus aureus M1405, version 2.01. It holds 160 reactions and 22 genes.

- CDP-1,2-diisotetradecanoylglycerol (12-methyl-tridecanoyl, iso-C14) + Glycerol 3-phosphate → CMP + proton + Phosphatidylglycerophosphate (12-methyltridecanoyl, iso-C14) in the cytosol. isotetradecanoyl-CDPdiacylglycerolsn-glycerol-3-phosphate 3-phosphatidyltransferase (EC 2.7.8.5), encoded by WWQ_RS09955.
- Glycerol 3-phosphate + proton + fa3coa,Iso-C15:0 CoA Isopentadecanoyl-CoA → 1-isopentadecanoyl-sn-glycerol 3-phosphate (13-methyl-tetradecanoyl, iso-C15) + Coenzyme A in the cytosol. isopentadecanoyl-glycerol-3-phosphate O-acyltransferase (EC 2.3.1.15), encoded by WWQ_RS09680 and WWQ_RS10305.
- 1-isopentadecanoyl-sn-glycerol 3-phosphate (13-methyl-tetradecanoyl, iso-C15) + fa3coa,Iso-C15:0 CoA Isopentadecanoyl-CoA → Coenzyme A + proton + 1,2-diisopentadecanoyl-sn-glycerol 3-phosphate (13-methyl-tetradecanoyl, iso-C15) in the cytosol. isopentadecanoyl-1-acylglycerol-3-phosphate O-acyltransferase (EC 2.3.1.51), encoded by WWQ_RS12140.
- CTP + proton + 1,2-diisopentadecanoyl-sn-glycerol 3-phosphate (13-methyl-tetradecanoyl, iso-C15) → CDP-1,2-diisopentadecanoylglycerol (13-methyl-tetradecanoyl, iso-C15) + Diphosphate in the cytosol. isopentadecanoyl-phosphatidate cytidylyltransferase (EC 2.7.7.41), encoded by WWQ_RS09845.
- CDP-1,2-diisopentadecanoylglycerol (13-methyl-tetradecanoyl, iso-C15) + Glycerol 3-phosphate → CMP + proton + Phosphatidylglycerophosphate (13-methyltetradecanoyl, iso-C15) in the cytosol. isopentadecanoyl-CDPdiacylglycerolsn-glycerol-3-phosphate 3-phosphatidyltransferase (EC 2.7.8.5), encoded by WWQ_RS09955.
- Glycerol 3-phosphate + proton + fa6coa,Iso-C16:0 CoA Isohexadecanoyl-CoA → 1-isohexadecanoyl-sn-glycerol 3-phosphate (14-methyl-pentadecanoyl, iso-C16) + Coenzyme A in the cytosol. isohexadecanoyl-glycerol-3-phosphate O-acyltransferase (EC 2.3.1.15), encoded by WWQ_RS09680 and WWQ_RS10305.
- 1-isohexadecanoyl-sn-glycerol 3-phosphate (14-methyl-pentadecanoyl, iso-C16) + fa6coa,Iso-C16:0 CoA Isohexadecanoyl-CoA → Coenzyme A + proton + 1,2-diisohexadecanoyl-sn-glycerol 3-phosphate (14-methyl-pentadecanoyl, iso-C16) in the cytosol. isohexadecanoyl-1-acylglycerol-3-phosphate O-acyltransferase (EC 2.3.1.51), encoded by WWQ_RS12140.
- CTP + proton + 1,2-diisohexadecanoyl-sn-glycerol 3-phosphate (14-methyl-pentadecanoyl, iso-C16) → CDP-1,2-diisohexadecanoylglycerol (14-methyl-pentadecanoyl, iso-C16) + Diphosphate in the cytosol. isohexadecanoyl-phosphatidate cytidylyltransferase (EC 2.7.7.41), encoded by WWQ_RS09845.
- CDP-1,2-diisohexadecanoylglycerol (14-methyl-pentadecanoyl, iso-C16) + Glycerol 3-phosphate → CMP + proton + Phosphatidylglycerophosphate (14-methylpentadecanoyl, iso-C16) in the cytosol. isohexadecanoyl-CDPdiacylglycerolsn-glycerol-3-phosphate 3-phosphatidyltransferase (EC 2.7.8.5), encoded by WWQ_RS09955.
- Glycerol 3-phosphate + fa11coa, Iso-C17:0 CoA Isoheptadecanoyl-CoA → 1-isoheptadecanoyl-sn-glycerol 3-phosphate (15-methyl-hexadecanoyl, iso-C17) + Coenzyme A in the cytosol. isoheptadecanoyl-glycerol-3-phosphate O-acyltransferase (EC 2.3.1.15), encoded by WWQ_RS09680 and WWQ_RS10305.
- 1-isoheptadecanoyl-sn-glycerol 3-phosphate (15-methyl-hexadecanoyl, iso-C17) + fa11coa, Iso-C17:0 CoA Isoheptadecanoyl-CoA → Coenzyme A + 1,2-diisoheptadecanoyl-sn-glycerol 3-phosphate (15-methyl-hexadecanoyl, iso-C17) in the cytosol. isoheptadecanoyl-1-acylglycerol-3-phosphate O-acyltransferase (EC 2.3.1.51), encoded by WWQ_RS12140.
- CTP + proton + 1,2-diisoheptadecanoyl-sn-glycerol 3-phosphate (15-methyl-hexadecanoyl, iso-C17) → CDP-1,2-diisoheptadecanoylglycerol (15-methyl-hexadecanoyl, iso-C17) + Diphosphate in the cytosol. isoheptadecanoyl-phosphatidate cytidylyltransferase (EC 2.7.7.41), encoded by WWQ_RS09845.
- CDP-1,2-diisoheptadecanoylglycerol (15-methyl-hexadecanoyl, iso-C17) + Glycerol 3-phosphate → CMP + proton + Phosphatidylglycerophosphate (15-methyl-hexadecanoyl, iso-C17) in the cytosol. isoheptadecanoyl-CDPdiacylglycerolsn-glycerol-3-phosphate 3-phosphatidyltransferase (EC 2.7.8.5), encoded by WWQ_RS09955.
- Water + Phosphatidylglycerophosphate (15-methyl-hexadecanoyl, iso-C17) → Phosphatidylglycerol (15-methyl-hexadecanoyl, iso-C17) + hydrogenphosphate in the cytosol. isoheptadecanoyl-Phosphatidylglycerophosphate phosphohydrolase (EC 3.1.3.27), no gene assigned.
- CDP-1,2-diisoheptadecanoylglycerol (15-methyl-hexadecanoyl, iso-C17) + L-serine → CMP + proton + Phosphatidylserine (15-methyl-hexadecanoyl, iso-C17) in the cytosol. isoheptadecanoyl-CDPdiacylglycerol-serine O-phosphatidyltransferase (EC 2.7.8.8), no gene assigned.
- proton + Phosphatidylserine (15-methyl-hexadecanoyl, iso-C17) → Carbon dioxide + Phosphatidylethanolamine (15-methyl-hexadecanoyl, iso-C17) in the cytosol. isoheptadecanoyl-phosphatidylserine decarboxylase (EC 4.1.1.65), no gene assigned.
- Water + 1,2-diisoheptadecanoyl-sn-glycerol 3-phosphate (15-methyl-hexadecanoyl, iso-C17) → 1,2-Diisoheptadecanoyl-sn-glycerol + hydrogenphosphate in the cytosol. isoheptadecanoyl-phosphatidic acid phosphatase (EC 3.1.3.4), no gene assigned.
- 1,2-Diisoheptadecanoyl-sn-glycerol + ATP → ADP + proton + 1,2-diisoheptadecanoyl-sn-glycerol 3-phosphate (15-methyl-hexadecanoyl, iso-C17) in the cytosol. isoheptadecanoyl-Diacylglycerol kinase (EC 2.7.1.107), encoded by WWQ_RS11350.
- CTP + Glycerol 3-phosphate + proton → CDPglycerol + Diphosphate in the cytosol. glycerol-3-phosphate cytidylyltransferase (EC 2.7.7.39), encoded by WWQ_RS07005.
- Glycerol 3-phosphate + Nicotinamide adenine dinucleotide ⇌ Dihydroxyacetone phosphate + proton + Nicotinamide adenine dinucleotide - reduced in the cytosol. Glycerol-3-Phosphate Dehydrogenase (NAD) (EC 1.1.1.94), encoded by WWQ_RS10885.
- Dihydroxyacetone phosphate + Water → glycerone + hydrogenphosphate in the cytosol. Alkaline Phosphatase (EC 3.1.3.1), encoded by WWQ_RS16875.
- Glycerol 3-phosphate + Nicotinamide adenine dinucleotide phosphate → Dihydroxyacetone phosphate + proton + Nicotinamide adenine dinucleotide phosphate - reduced in the cytosol. glycerol-3-phosphate dehydrogenase (NADP) (EC 1.1.1.94), encoded by WWQ_RS10885.
- Glycerol 3-phosphate + Ubiquinone-8 → Dihydroxyacetone phosphate + Ubiquinol-8 in the cytosol. glycerol-3-phosphate dehydrogenase (ubiquinone-8) (EC 1.1.99.5), encoded by WWQ_RS10040.
- Glycerol 3-phosphate + Menaquinone 8 → Dihydroxyacetone phosphate + Menaquinol 8 in the cytosol. glycerol-3-phosphate dehydrogenase (menaquinone-8) (EC 1.1.99.5), encoded by WWQ_RS10040.
- 2-Demethylmenaquinone 8 + Glycerol 3-phosphate → 2-Demethylmenaquinol 8 + Dihydroxyacetone phosphate in the cytosol. glycerol-3-phosphate dehydrogenase (demethylmenaquinone-8) (EC 1.1.99.5), encoded by WWQ_RS10040.
- Flavin adenine dinucleotide oxidized + Glycerol 3-phosphate → Dihydroxyacetone phosphate + Flavin adenine dinucleotide reduced in the cytosol. glycerol 3 phosphate dehydrogenase FAD irreversible, encoded by WWQ_RS10040.
- CDP-1,2-dioctadecanoylglycerol + L-serine → CMP + proton + phosphatidylserine (dioctadecanoyl, n-C18:0) in the cytosol. Phosphatidylserine syntase (n-C18:0) (EC 2.7.8.8), no gene assigned.
- proton + phosphatidylserine (dioctadecanoyl, n-C18:0) → Carbon dioxide + phosphatidylethanolamine (dioctadecanoyl, n-C18:0) in the cytosol. Phosphatidylserine decarboxylase (n-C18:0) (EC 4.1.1.65), no gene assigned.
- 1,2-Dianteisopentadecanoyl-sn-glycerol + UDPglucose ⇌ proton + Monoglucosyl-1,2 dianteisopentadecanoylglycerol + UDP in the cytosol. anteisopentadecanoyl-UDP-glucosyltransferase (monoglucosyl), encoded by WWQ_RS08635.
- Monoglucosyl-1,2 dianteisopentadecanoylglycerol + UDPglucose ⇌ Diglucosyl-1,2 dianteisopentadecanoylglycerol + proton + UDP in the cytosol. anteisopentadecanoyl-UDP-glucosyltransferase (diglucosyl), encoded by WWQ_RS08635.
- ATP + Coenzyme A + Pimelate → AMP + Pimeloyl-CoA + Diphosphate in the cytosol. 6-carboxyhexanoate-CoA ligase (EC 6.2.1.14), no gene assigned.
- 1,2-Diacyl-sn-glycerol (didodecanoyl, n-C12:0) + ATP → ADP + proton + 1,2-didodecanoyl-sn-glycerol 3-phosphate in the cytosol. diacylglycerol kinase (n-C12:0) (EC 2.7.1.107), encoded by WWQ_RS11350.
- 1,2-Diacyl-sn-glycerol (ditetradecanoyl, n-C14:0) + ATP → ADP + proton + 1,2-ditetradecanoyl-sn-glycerol 3-phosphate in the cytosol. diacylglycerol kinase (n-C14:0) (EC 2.7.1.107), encoded by WWQ_RS11350.
- 1,2-Diacyl-sn-glycerol (ditetradec-7-enoyl, n-C14:1) + ATP → ADP + proton + 1,2-ditetradec-7-enoyl-sn-glycerol 3-phosphate in the cytosol. diacylglycerol kinase (n-C14:1) (EC 2.7.1.107), encoded by WWQ_RS11350.
- 1,2-Diacyl-sn-glycerol (dihexadecanoyl, n-C16:0) + ATP → ADP + proton + 1,2-dihexadecanoyl-sn-glycerol 3-phosphate in the cytosol. diacylglycerol kinase (n-C16:0) (EC 2.7.1.107), encoded by WWQ_RS11350.
- 1,2-Diacyl-sn-glycerol (dihexadec-9-enoyl, n-C16:1) + ATP → ADP + proton + 1,2-dihexadec-9-enoyl-sn-glycerol 3-phosphate in the cytosol. diacylglycerol kinase (n-C16:1) (EC 2.7.1.107), encoded by WWQ_RS11350.
- 1,2-Diacyl-sn-glycerol (dioctadec-11-enoyl, n-C18:1) + ATP → ADP + proton + 1,2-dioctadec-11-enoyl-sn-glycerol 3-phosphate in the cytosol. diacylglycerol kinase (n-C18:1) (EC 2.7.1.107), encoded by WWQ_RS11350.
- sn-Glycero-3-phosphocholine + Water → Choline + Glycerol 3-phosphate + proton in the cytosol. Glycerophosphodiester Phosphodiesterase (Glycerophosphocholine) (EC 3.1.4.2, 3.1.4.46), encoded by (WWQ_RS17475 or WWQ_RS09140) or (WWQ_RS04935 or WWQ_RS08355 or WWQ_RS12110).
- 1,2-Dianteisopentadecanoyl-sn-glycerol + ATP → ADP + proton + 1,2-dianteisopentadecanoyl-sn-glycerol 3-phosphate (12-methyl-tetradecanoyl, anteiso-C15) in the cytosol. anteisopentadecanoyl-Diacylglycerol kinase (EC 2.7.1.107), encoded by WWQ_RS11350.
- 1,2-Diisohexadecanoyl-sn-glycerol + ATP → ADP + proton + 1,2-diisohexadecanoyl-sn-glycerol 3-phosphate (14-methyl-pentadecanoyl, iso-C16) in the cytosol. isohexadecanoyl-Diacylglycerol kinase (EC 2.7.1.107), encoded by WWQ_RS11350.
- 1,2-Diisopentadecanoyl-sn-glycerol + ATP → ADP + proton + 1,2-diisopentadecanoyl-sn-glycerol 3-phosphate (13-methyl-tetradecanoyl, iso-C15) in the cytosol. isopentadecanoyl-Diacylglycerol kinase (EC 2.7.1.107), encoded by WWQ_RS11350.
- 1,2-Diisotetradecanoyl-sn-glycerol + ATP → ADP + proton + 1,2-diisotetradecanoyl-sn-glycerol 3-phosphate (12-methyl-tridecanoyl, iso-C14) in the cytosol. isotetradecanoyl-Diacylglycerol kinase (EC 2.7.1.107), encoded by WWQ_RS11350.
- 1-Acyl-sn-glycero-3-phosphoethanolamine (n-C12:0) + Water → laurate + sn-Glycero-3-phosphoethanolamine + proton in the cytosol. Lysophospholipase L1 (2-acylglycerophosphoethanolamine, n-C12:0) (EC 3.1.1.5), encoded by WWQ_RS10045 or WWQ_RS12320.
- sn-Glycero-3-phosphoethanolamine + Water → Ethanolamine + Glycerol 3-phosphate + proton in the cytosol. Glycerophosphodiester phosphodiesterase (Glycerophosphoethanolamine) (EC 3.1.4.46), encoded by (WWQ_RS17475 or WWQ_RS09140) or (WWQ_RS04935 or WWQ_RS08355 or WWQ_RS12110).
- 1-Acyl-sn-glycero-3-phosphoethanolamine (n-C14:0) + Water → sn-Glycero-3-phosphoethanolamine + proton + tetradecanoate (n-C14:0) in the cytosol. Lysophospholipase L1 (2-acylglycerophosphoethanolamine, n-C14:0) (EC 3.1.1.5), encoded by WWQ_RS12320 or WWQ_RS10045.
- 1-Acyl-sn-glycero-3-phosphoethanolamine (n-C14:1) + Water → sn-Glycero-3-phosphoethanolamine + proton + tetradecenoate (n-C14:1) in the cytosol. Lysophospholipase L1 (2-acylglycerophosphoethanolamine, n-C14:1) (EC 3.1.1.5), encoded by WWQ_RS10045 or WWQ_RS12320.
- 1-Acyl-sn-glycero-3-phosphoethanolamine (n-C16:0) + Water → sn-Glycero-3-phosphoethanolamine + proton + Hexadecanoate (n-C16:0) in the cytosol. Lysophospholipase L1 (2-acylglycerophosphoethanolamine, n-C16:0) (EC 3.1.1.5), encoded by WWQ_RS10045 or WWQ_RS12320.
- 1-Acyl-sn-glycero-3-phosphoethanolamine (n-C16:1) + Water → sn-Glycero-3-phosphoethanolamine + proton + Hexadecenoate (n-C16:1) in the cytosol. Lysophospholipase L1 (2-acylglycerophosphoethanolamine, n-C16:1) (EC 3.1.1.5), encoded by WWQ_RS10045 or WWQ_RS12320.
- 1-Acyl-sn-glycero-3-phosphoethanolamine (n-C18:0) + Water → sn-Glycero-3-phosphoethanolamine + proton + octadecanoate (n-C18:0) in the cytosol. Lysophospholipase L1 (2-acylglycerophosphoethanolamine, n-C18:0) (EC 3.1.1.5), encoded by WWQ_RS10045 or WWQ_RS12320.
- 1-Acyl-sn-glycero-3-phosphoethanolamine (n-C18:1) + Water → sn-Glycero-3-phosphoethanolamine + proton + octadecenoate (n-C18:1) in the cytosol. Lysophospholipase L1 (2-acylglycerophosphoethanolamine, n-C18:1) (EC 3.1.1.5), encoded by WWQ_RS10045 or WWQ_RS12320.
- 1-Acyl-sn-glycero-3-phosphoglycerol (n-C12:0) + Water → laurate + Glycerophosphoglycerol + proton in the cytosol. Lysophospholipase L1 (2-acylglycerophosphoglycerol, n-C12:0) (EC 3.1.1.5), encoded by WWQ_RS10045 or WWQ_RS12320.
- Glycerophosphoglycerol + Water → Glycerol 3-phosphate + Glycerol + proton in the cytosol. Glycerophosphodiester phosphodiesterase (Glycerophosphoglycerol) (EC 3.1.4.46), encoded by (WWQ_RS09140 or WWQ_RS17475) or (WWQ_RS04935 or WWQ_RS08355 or WWQ_RS12110).
- 1-Acyl-sn-glycero-3-phosphoglycerol (n-C14:0) + Water → Glycerophosphoglycerol + proton + tetradecanoate (n-C14:0) in the cytosol. Lysophospholipase L1 (2-acylglycerophosphoglycerol, n-C14:0) (EC 3.1.1.5), encoded by WWQ_RS10045 or WWQ_RS12320.
- 1-Acyl-sn-glycero-3-phosphoglycerol (n-C14:1) + Water → Glycerophosphoglycerol + proton + tetradecenoate (n-C14:1) in the cytosol. Lysophospholipase L1 (2-acylglycerophosphoglycerol, n-C14:1) (EC 3.1.1.5), encoded by WWQ_RS10045 or WWQ_RS12320.
- 1-Acyl-sn-glycero-3-phosphoglycerol (n-C16:0) + Water → Glycerophosphoglycerol + proton + Hexadecanoate (n-C16:0) in the cytosol. Lysophospholipase L1 (2-acylglycerophosphoglycerol, n-C16:0) (EC 3.1.1.5), encoded by WWQ_RS12320 or WWQ_RS10045.
- 1-Acyl-sn-glycero-3-phosphoglycerol (n-C16:1) + Water → Glycerophosphoglycerol + proton + Hexadecenoate (n-C16:1) in the cytosol. Lysophospholipase L1 (2-acylglycerophosphoglycerol, n-C16:1) (EC 3.1.1.5), encoded by WWQ_RS10045 or WWQ_RS12320.
- 1-Acyl-sn-glycero-3-phosphoglycerol (n-C18:0) + Water → Glycerophosphoglycerol + proton + octadecanoate (n-C18:0) in the cytosol. Lysophospholipase L1 (2-acylglycerophosphoglycerol, n-C18:0) (EC 3.1.1.5), encoded by WWQ_RS10045 or WWQ_RS12320.
- 1-Acyl-sn-glycero-3-phosphoglycerol (n-C18:1) + Water → Glycerophosphoglycerol + proton + octadecenoate (n-C18:1) in the cytosol. Lysophospholipase L1 (2-acylglycerophosphoglycerol, n-C18:1) (EC 3.1.1.5), encoded by WWQ_RS12320 or WWQ_RS10045.
- 2-dodecanoyl-sn-glycerol 3-phosphate + Water → laurate + Glycerol 3-phosphate + 2 proton in the cytosol. Lysophospholipase L2 (2-acylglycerophosphotidate, n-C12:0) (EC 3.1.1.5), encoded by WWQ_RS12320 or WWQ_RS10045.
- 2-tetradecanoyl-sn-glycerol 3-phosphate + Water → Glycerol 3-phosphate + 2 proton + tetradecanoate (n-C14:0) in the cytosol. Lysophospholipase L2 (2-acylglycerophosphotidate, n-C14:0) (EC 3.1.1.5), encoded by WWQ_RS12320 or WWQ_RS10045.
- 2-tetradec-7-enoyl-sn-glycerol 3-phosphate + Water → Glycerol 3-phosphate + 2 proton + tetradecenoate (n-C14:1) in the cytosol. Lysophospholipase L2 (2-acylglycerophosphotidate, n-C14:1) (EC 3.1.1.5), encoded by WWQ_RS12320 or WWQ_RS10045.
- 2-hexadecanoyl-sn-glycerol 3-phosphate + Water → Glycerol 3-phosphate + 2 proton + Hexadecanoate (n-C16:0) in the cytosol. Lysophospholipase L2 (2-acylglycerophosphotidate, n-C16:0) (EC 3.1.1.5), encoded by WWQ_RS12320 or WWQ_RS10045.
- 2-hexadec-9-enoyl-sn-glycerol 3-phosphate + Water → Glycerol 3-phosphate + 2 proton + Hexadecenoate (n-C16:1) in the cytosol. Lysophospholipase L2 (2-acylglycerophosphotidate, n-C16:1) (EC 3.1.1.5), encoded by WWQ_RS12320 or WWQ_RS10045.
- 2-octadecanoyl-sn-glycerol 3-phosphate + Water → Glycerol 3-phosphate + 2 proton + octadecanoate (n-C18:0) in the cytosol. Lysophospholipase L2 (2-acylglycerophosphotidate, n-C18:0) (EC 3.1.1.5), encoded by WWQ_RS12320 or WWQ_RS10045.
- 2-octadec-11-enoyl-sn-glycerol 3-phosphate + Water → Glycerol 3-phosphate + 2 proton + octadecenoate (n-C18:1) in the cytosol. Lysophospholipase L2 (2-acylglycerophosphotidate, n-C18:1) (EC 3.1.1.5), encoded by WWQ_RS12320 or WWQ_RS10045.
- 2-Acyl-sn-glycero-3-phosphoethanolamine (n-C12:0) + Water → laurate + sn-Glycero-3-phosphoethanolamine + proton in the cytosol. Lysophospholipase L2 (2-acylglycerophosphoethanolamine, n-C12:0) (EC 3.1.1.5), encoded by WWQ_RS10045 or WWQ_RS12320.
- 2-Acyl-sn-glycero-3-phosphoethanolamine (n-C14:0) + Water → sn-Glycero-3-phosphoethanolamine + proton + tetradecanoate (n-C14:0) in the cytosol. Lysophospholipase L2 (2-acylglycerophosphoethanolamine, n-C14:0) (EC 3.1.1.5), encoded by WWQ_RS10045 or WWQ_RS12320.
- 2-Acyl-sn-glycero-3-phosphoethanolamine (n-C14:1) + Water → sn-Glycero-3-phosphoethanolamine + proton + tetradecenoate (n-C14:1) in the cytosol. Lysophospholipase L2 (2-acylglycerophosphoethanolamine, n-C14:1) (EC 3.1.1.5), encoded by WWQ_RS10045 or WWQ_RS12320.
- 2-Acyl-sn-glycero-3-phosphoethanolamine (n-C16:0) + Water → sn-Glycero-3-phosphoethanolamine + proton + Hexadecanoate (n-C16:0) in the cytosol. Lysophospholipase L2 (2-acylglycerophosphoethanolamine, n-C16:0) (EC 3.1.1.5), encoded by WWQ_RS12320 or WWQ_RS10045.
- 2-Acyl-sn-glycero-3-phosphoethanolamine (n-C16:1) + Water → sn-Glycero-3-phosphoethanolamine + proton + Hexadecenoate (n-C16:1) in the cytosol. Lysophospholipase L2 (2-acylglycerophosphoethanolamine, n-C16:1) (EC 3.1.1.5), encoded by WWQ_RS12320 or WWQ_RS10045.
- 2-Acyl-sn-glycero-3-phosphoethanolamine (n-C18:0) + Water → sn-Glycero-3-phosphoethanolamine + proton + octadecanoate (n-C18:0) in the cytosol. Lysophospholipase L2 (2-acylglycerophosphoethanolamine, n-C18:0) (EC 3.1.1.5), encoded by WWQ_RS12320 or WWQ_RS10045.
- 2-Acyl-sn-glycero-3-phosphoethanolamine (n-C18:1) + Water → sn-Glycero-3-phosphoethanolamine + proton + octadecenoate (n-C18:1) in the cytosol. Lysophospholipase L2 (2-acylglycerophosphoethanolamine, n-C18:1) (EC 3.1.1.5), encoded by WWQ_RS10045 or WWQ_RS12320.
- 2-Acyl-sn-glycero-3-phosphoglycerol (n-C12:0) + Water → laurate + Glycerophosphoglycerol + proton in the cytosol. Lysophospholipase L2 (2-acylglycerophosphoglycerol, n-C12:0) (EC 3.1.1.5), encoded by WWQ_RS12320 or WWQ_RS10045.
- 2-Acyl-sn-glycero-3-phosphoglycerol (n-C14:0) + Water → Glycerophosphoglycerol + proton + tetradecanoate (n-C14:0) in the cytosol. Lysophospholipase L2 (2-acylglycerophosphoglycerol, n-C14:0) (EC 3.1.1.5), encoded by WWQ_RS10045 or WWQ_RS12320.
- 2-Acyl-sn-glycero-3-phosphoglycerol (n-C14:1) + Water → Glycerophosphoglycerol + proton + tetradecenoate (n-C14:1) in the cytosol. Lysophospholipase L2 (2-acylglycerophosphoglycerol, n-C14:1) (EC 3.1.1.5), encoded by WWQ_RS10045 or WWQ_RS12320.
- 2-Acyl-sn-glycero-3-phosphoglycerol (n-C16:0) + Water → Glycerophosphoglycerol + proton + Hexadecanoate (n-C16:0) in the cytosol. Lysophospholipase L2 (2-acylglycerophosphoglycerol, n-C16:0) (EC 3.1.1.5), encoded by WWQ_RS10045 or WWQ_RS12320.
- 2-Acyl-sn-glycero-3-phosphoglycerol (n-C16:1) + Water → Glycerophosphoglycerol + proton + Hexadecenoate (n-C16:1) in the cytosol. Lysophospholipase L2 (2-acylglycerophosphoglycerol, n-C16:1) (EC 3.1.1.5), encoded by WWQ_RS10045 or WWQ_RS12320.
- 2-Acyl-sn-glycero-3-phosphoglycerol (n-C18:0) + Water → Glycerophosphoglycerol + proton + octadecanoate (n-C18:0) in the cytosol. Lysophospholipase L2 (2-acylglycerophosphoglycerol, n-C18:0) (EC 3.1.1.5), encoded by WWQ_RS12320 or WWQ_RS10045.
- 2-Acyl-sn-glycero-3-phosphoglycerol (n-C18:1) + Water → Glycerophosphoglycerol + proton + octadecenoate (n-C18:1) in the cytosol. Lysophospholipase L2 (2-acylglycerophosphoglycerol, n-C18:1) (EC 3.1.1.5), encoded by WWQ_RS12320 or WWQ_RS10045.